One subsystem of SRR9222242.asm1 (Gibbons-Lab/2021_microbiome_course_data), a genome-scale metabolic model of an organism or community that the file does not name: 5 reactions and 4 genes.
The model file names no subsystems; reactions are grouped by the subsystem or pathway that their identifiers have in BiGG, VMH, KEGG or MetaCyc, so a group may be only a fragment of its pathway.

reaction | equation | compartment | EC | gene rule | PMID
Nicotinate-mononucleotide adenylyltransferase | ATP + Deamino-NAD+ + L-Glutamine + H2O → AMP + L-Glutamate + H+ + NAD+ + Diphosphate | cytosol | 6.3.5.1 | k141_79_98 | -
Nicotinamide ribonucleotide phosphohydrolase | H2O + NMN → Phosphate + N Ribosylnicotinamide | cytosol | 3.1.3.-, 3.1.3.5 | k141_107_168 | -
Purine nucleoside phosphorylase | Phosphate + N Ribosylnicotinamide ⇌ H+ + Nicotinamide + Alpha-D-Ribose 1-phosphate | cytosol | 2.4.2.1 | k141_107_116 or k141_107_119 | -
Nucleotide phosphatase | H+ + Nicotinate + Alpha-D-Ribose 1-phosphate → Nicotinate D-ribonucleoside + Phosphate | cytosol | 2.4.2.1 | k141_107_116 | -
5'-nucleotidase | H2O + Nicotinate D-ribonucleotide → Nicotinate D-ribonucleoside + Phosphate | cytosol | 3.1.3.-, 3.1.3.5 | k141_107_168 | -

Subsystem: NAD Metabolism